Peptidoglycan biosynthesis in Lactobacillus helveticus
Subsystem of Lactobacillus helveticus CIRM-BIA 104 (Tjmoutinho/Lactobacillus), a genome-scale metabolic model of Lactobacillus helveticus. It holds 7 reactions and 4 genes.
The model file names no subsystems; reactions are grouped by the subsystem or pathway that their identifiers have in BiGG, VMH, KEGG or MetaCyc, so a group may be only a fragment of its pathway.

1. UDP-N-acetylmuramoyl-L-alanyl-D-glutamate:L-lysine gamma-ligase (ADP-forming) (rxn02009_c), EC 6.3.2.7
   ATP + L-Lysine + UDP-N-acetylmuramoyl-L-alanyl-D-glutamate <=> ADP + Phosphate + H+ + UDP-N-acetylmuramoyl-L-alanyl-D-glutamyl-L-lysine  (cytosol)
   Genes: 1226333_._3_._peg_._647

2. Undecaprenyl-diphosphate phosphohydrolase (rxn03901_c), EC 3.6.1.27
   H2O + Bactoprenyl diphosphate => Phosphate + 2 H+ + Undecaprenylphosphate  (cytosol)

3. UDPMurAc(oyl-L-Ala-D-gamma-Glu-L-Lys-D-Ala-D-Ala):undecaprenyl-phosphate phospho-N-acetylmuramoyl-pentapeptide-transferase (rxn03903_c), EC 2.7.8.13
   Undecaprenylphosphate + UDPMurAc(oyl-L-Ala-D-gamma-Glu-L-Lys-D-Ala-D-Ala) <=> UMP + MurAc(oyl-L-Ala-D-gamma-Glu-L-Lys-D-Ala-D-Ala)-diphospho- undecaprenol  (cytosol)
   Genes: 1226333_._3_._peg_._998

4. UDP-N-acetylmuramoyl-L-alanyl-gamma-D-glutamyl-meso-2,6-diaminopimeloyl-D-alanyl-D-alanine:undecaprenyl-phosphate phospho-N-acetylmuramoyl-pentapeptide-transferase (rxn03904_c), EC 2.7.8.13
   Undecaprenylphosphate + UDP-N-acetylmuramoyl-L-alanyl-D-glutamyl-6-carboxy-L-lysyl-D-alanyl- D-alanine <=> UMP + Undecaprenyl-diphospho-N-acetylmuramoyl-L-alanyl-D-glutamyl-meso-2-6-diaminopimeloyl-D-alanyl-D-alanine  (cytosol)
   Genes: 1226333_._3_._peg_._998

5. UDP-N-acetyl-D-glucosamine:undecaprenyl-diphospho-N-acetylmuramoyl-L-alanyl-gamma-D-glutamyl-meso-2,6-diaminopimeloyl-D-alanyl-D-alanine 4-beta-N-acetylglucosaminlytransferase (rxn03408_c), EC 2.4.1.227
   UDP-N-acetylglucosamine + Undecaprenyl-diphospho-N-acetylmuramoyl-L-alanyl-D-glutamyl-meso-2-6-diaminopimeloyl-D-alanyl-D-alanine <=> UDP + Undecaprenyl-diphospho-N-acetylmuramoyl--N-acetylglucosamine-L-ala-D-glu-meso-2-6-diaminopimeloyl-D-ala-D-ala  (cytosol)
   Genes: 1226333_._3_._peg_._1000

6. UDP-N-acetyl-D-glucosamine:N-acetyl-alpha-D-muramyl(oyl-L-Ala-gamma-D-Glu-L-Lys-D-Ala-D-Ala)-diphosphoundecaprenol 4-beta-N-acetylglucosaminlytransferase (rxn03933_c), EC 2.4.1.227
   UDP-N-acetylglucosamine + MurAc(oyl-L-Ala-D-gamma-Glu-L-Lys-D-Ala-D-Ala)-diphospho- undecaprenol <=> UDP + Undecaprenyl-diphospho-N-acetylmuramoyl-(N-acetylglucosamine)-L-alanyl-gamma-D-glutamyl-L-lysyl-D-alanyl-D-alanine  (cytosol)
   Genes: 1226333_._3_._peg_._1000

7. Undecaprenyl-diphospho-N-acetylmuramoyl-(N-acetylglucosamine)-L-alanyl-gamma-D-glutamyl-L-lysyl-D-alanyl-D-alanine:ammonia ligase (ADP-forming) (rxn03407_c), EC 6.3.5.-
   ATP + NH3 + Undecaprenyl-diphospho-N-acetylmuramoyl-(N-acetylglucosamine)-L-alanyl-gamma-D-glutamyl-L-lysyl-D-alanyl-D-alanine => ADP + Phosphate + H+ + Undecaprenyl-diphospho-N-acetylmuramoyl-(N-acetylglucosamine)-L-alanyl-D-isoglutaminyl-L-lysyl-D-alanyl-D-alanine  (cytosol)
   Genes: 1226333_._3_._peg_._2005